Lactobacillus taiwanensis strain 609r (Tjmoutinho/Lactobacillus): Histidine metabolism
Organism: Lactobacillus taiwanensis
4 reactions and 5 genes.
The model file names no subsystems; reactions are grouped by the subsystem or pathway that their identifiers have in BiGG, VMH, KEGG or MetaCyc, so a group may be only a fragment of its pathway.

1. beta-Alanyl-N(pai)-methyl-L-histidine hydrolase (rxn02353_c), EC 3.4.13.20, 3.4.13.5
   H2O + Anserine ⇌ beta-Alanine + 1-Methylhistidine  (cytosol)
   Genes: 508451_._4_._peg_._1059

2. N-Formyl-L-aspartate amidohydrolase (rxn00376_c), EC 3.5.1.15, 3.5.1.8
   H2O + N-Formyl-L-aspartate ⇌ L-Aspartate + Formate  (cytosol)
   Genes: 508451_._4_._peg_._1956

3. L-histidine carboxy-lyase (histamine-forming) (rxn00866_c), EC 4.1.1.22, 4.1.1.28
   H+ + L-Histidine ⇌ CO2 + Histamine  (cytosol)
   Genes: 508451_._4_._peg_._1955

4. 5-Formiminotetrahydrofolate:L-glutamate N-formiminotransferase (rxn01641_c), EC 2.1.2.5
   L-Glutamate + 5-Formiminotetrahydrofolate ⇌ Tetrahydrofolate + N-Formimino-L-glutamate  (cytosol)
   Genes: 508451_._4_._peg_._1104 or 508451_._4_._peg_._592

Genes: 508451_._4_._peg_._1059, 508451_._4_._peg_._1956, 508451_._4_._peg_._1955, 508451_._4_._peg_._1104, 508451_._4_._peg_._592